L-tryptophan biosynthesis in an organism or community that the file does not name
Subsystem of ec042 (PaulineGHG/aucomana), a genome-scale metabolic model of an organism or community that the file does not name. It holds 6 reactions and 7 genes.

reaction | equation | compartment | EC | gene rule | PMID
anthranilate synthase | chorismate + L-glutamine ⇌ H+ + anthranilate + L-glutamate + pyruvate | cytosol | - | (EC042_2208) or (EC042_1390) or (EC042_1389) | -
anthranilate synthase component II [includes: glutamine amidotransferase; anthranilate phosphoribosyltransferase] | N-(5-phosphoribosyl)-anthranilate + diphosphate ⇌ anthranilate + 5-phospho-α-D-ribose 1-diphosphate | cytosol | - | (EC042_1389) or (EC042_0890) | -
tryptophan biosynthesis protein [includes: indole-3-glycero phosphate synthase; N-(5'-phospho ribosyl)anthranilate isomerase] | N-(5-phosphoribosyl)-anthranilate → 1-(2-carboxyphenylamino)-1-deoxy-D-ribulose 5-phosphate | cytosol | - | EC042_1388 | -
tryptophan biosynthesis protein [includes: indole-3-glycero phosphate synthase; N-(5'-phospho ribosyl)anthranilate isomerase] | H+ + 1-(2-carboxyphenylamino)-1-deoxy-D-ribulose 5-phosphate → (1S,2R)-1-C-(indol-3-yl)glycerol 3-phosphate + CO2 + H2O | cytosol | - | EC042_1388 | -
tryptophan synthase | (1S,2R)-1-C-(indol-3-yl)glycerol 3-phosphate ⇌ indole + D-glyceraldehyde 3-phosphate | cytosol | - | (EC042_1387) or (EC042_1386) | -
tryptophan synthase | L-serine + indole → L-tryptophan + H2O | cytosol | - | (EC042_1387) or (EC042_1386) | -

Genes: EC042_2208, EC042_1390, EC042_1389, EC042_1388, EC042_0890, EC042_1387, EC042_1386